detoxification of reactive carbonyls in chloroplasts in an organism or community that the file does not name
Subsystem of Mada85 (Talon-Jost/SynCom), a genome-scale metabolic model of an organism or community that the file does not name. It holds 29 reactions and 5 genes.

- NADP + Ethanol ⇌ H+ + NADPH + Acetaldehyde in the cytosol. Ethanol:NADP+ oxidoreductase (EC 1.1.1.2), encoded by gnl_DSMZ_unitig_0_quiver_consensus_3198477_3197482.
- NAD + Glycerol ⇌ H+ + NADH + D-Glyceraldehyde in the cytosol. Glycerol:NAD+ oxidoreductase (EC 1.1.1.21, 1.1.1.139), encoded by gnl_DSMZ_unitig_0_quiver_consensus_2972140_2971001 or gnl_DSMZ_unitig_0_quiver_consensus_3103275_3102448 or gnl_DSMZ_unitig_0_quiver_consensus_3231170_3232030.
- NADP + Glycerol ⇌ H+ + NADPH + D-Glyceraldehyde in the cytosol. Glycerol:NADP+ oxidoreductase (EC 1.1.1.2), encoded by gnl_DSMZ_unitig_0_quiver_consensus_3103275_3102448 or gnl_DSMZ_unitig_0_quiver_consensus_3198477_3197482 or gnl_DSMZ_unitig_0_quiver_consensus_3231170_3232030.
- NADP + Xylitol ⇌ H+ + NADPH + Xylose in the cytosol. Xylitol:NADP+ oxidoreductase (EC 1.1.1.21, 1.1.1.139), encoded by gnl_DSMZ_unitig_0_quiver_consensus_3103275_3102448 or gnl_DSMZ_unitig_0_quiver_consensus_3231170_3232030.
- NAD + L-Lyxitol ⇌ H+ + NADH + L-Arabinose in the cytosol. L-Arabitol:NAD+ 1-oxidoreductase (EC 1.1.1.21, 1.1.1.139), encoded by gnl_DSMZ_unitig_0_quiver_consensus_3103275_3102448 or gnl_DSMZ_unitig_0_quiver_consensus_3231170_3232030.
- NADP + L-Lyxitol ⇌ H+ + NADPH + L-Arabinose in the cytosol. L-Arabitol:NADP+ 1-oxidoreductase (EC 1.1.1.21, 1.1.1.139), encoded by gnl_DSMZ_unitig_0_quiver_consensus_3103275_3102448 or gnl_DSMZ_unitig_0_quiver_consensus_3231170_3232030.
- NADP + Sorbitol ⇌ H+ + D-Glucose + NADPH in the cytosol. D-Glucitol:NADP+ 1-oxidoreductase (EC 1.1.1.21, 1.1.1.139), encoded by gnl_DSMZ_unitig_0_quiver_consensus_3103275_3102448 or gnl_DSMZ_unitig_0_quiver_consensus_3231170_3232030.
- NADP + 1,2-Propanediol ⇌ H+ + NADPH + Lactaldehyde in the cytosol. Propane-1,2-diol:NAD+ 1-oxidoreductase (EC 1.1.1.55), encoded by gnl_DSMZ_unitig_0_quiver_consensus_3103275_3102448 or gnl_DSMZ_unitig_0_quiver_consensus_3198510_3197482 or gnl_DSMZ_unitig_0_quiver_consensus_3231170_3232030.
- NAD + Lactaldehyde ⇌ H+ + NADH + 2-Oxopropanal in the cytosol. Lactaldehyde:NAD+ 1-oxidoreductase (EC 1.1.1.21, 1.1.1.139), encoded by gnl_DSMZ_unitig_0_quiver_consensus_3103275_3102448 or gnl_DSMZ_unitig_0_quiver_consensus_3231170_3232030.
- NAD + D-Lactaldehyde ⇌ H+ + NADH + 2-Oxopropanal in the cytosol. (R)-Lactaldehyde:NAD+ oxidoreductase (EC 1.1.1.21, 1.1.1.139), encoded by gnl_DSMZ_unitig_0_quiver_consensus_3103275_3102448 or gnl_DSMZ_unitig_0_quiver_consensus_3231170_3232030.
- NAD + L-Lactaldehyde ⇌ H+ + NADH + 2-Oxopropanal in the cytosol. Lactaldehyde:NAD+ 1-oxidoreductase (EC 1.1.1.21, 1.1.1.139), encoded by gnl_DSMZ_unitig_0_quiver_consensus_3103275_3102448 or gnl_DSMZ_unitig_0_quiver_consensus_3231170_3232030.
- NADP + Tryptophol ⇌ H+ + NADPH + Indoleacetaldehyde in the cytosol. indole-3-ethanol:NADP+ oxidoreductase (EC 1.1.1.2), encoded by gnl_DSMZ_unitig_0_quiver_consensus_3198477_3197482.
- NADP + 6-Hydroxyhexanoate ⇌ H+ + NADPH + 6-Oxohexanoate in the cytosol. 6-Hydroxyhexanoate:NADP+ oxidoreductase (EC 1.1.1.2), encoded by gnl_DSMZ_unitig_0_quiver_consensus_3198477_3197482.
- NAD + Alditol ⇌ H+ + NADH + Aldose in the cytosol. Alditol:NAD+ 1-oxidoreductase (EC 1.1.1.21, 1.1.1.139), encoded by gnl_DSMZ_unitig_0_quiver_consensus_3103275_3102448 or gnl_DSMZ_unitig_0_quiver_consensus_3231170_3232030.
- NADP + Alditol ⇌ H+ + NADPH + Aldose in the cytosol. Alditol:NADP+ 1-oxidoreductase (EC 1.1.1.21, 1.1.1.139), encoded by gnl_DSMZ_unitig_0_quiver_consensus_3103275_3102448 or gnl_DSMZ_unitig_0_quiver_consensus_3231170_3232030.
- H+ + NADH + Galactose ⇌ NAD + Dulcose in the cytosol. galactitol:NAD+ 1-oxidoreductase (EC 1.1.1.21, 1.1.1.139), encoded by gnl_DSMZ_unitig_0_quiver_consensus_3103275_3102448 or gnl_DSMZ_unitig_0_quiver_consensus_3231170_3232030.
- H+ + NADPH + Galactose ⇌ NADP + Dulcose in the cytosol. galactitol:NADP+ 1-oxidoreductase (EC 1.1.1.21, 1.1.1.139), encoded by gnl_DSMZ_unitig_0_quiver_consensus_3103275_3102448 or gnl_DSMZ_unitig_0_quiver_consensus_3231170_3232030.
- H+ + NADH + beta D-Galactose ⇌ NAD + Dulcose in the cytosol. galactitol:NAD+ 1-oxidoreductase (EC 1.1.1.21, 1.1.1.139), encoded by gnl_DSMZ_unitig_0_quiver_consensus_3103275_3102448 or gnl_DSMZ_unitig_0_quiver_consensus_3231170_3232030.
- H+ + NADH + alpha-D-Galactose ⇌ NAD + Dulcose in the cytosol. galactitol:NAD+ 1-oxidoreductase (EC 1.1.1.21, 1.1.1.139), encoded by gnl_DSMZ_unitig_0_quiver_consensus_3103275_3102448 or gnl_DSMZ_unitig_0_quiver_consensus_3231170_3232030.
- H+ + NADPH + beta D-Galactose ⇌ NADP + Dulcose in the cytosol. galactitol:NADP+ 1-oxidoreductase (EC 1.1.1.21, 1.1.1.139), encoded by gnl_DSMZ_unitig_0_quiver_consensus_3103275_3102448 or gnl_DSMZ_unitig_0_quiver_consensus_3231170_3232030.
- H+ + NADPH + alpha-D-Galactose ⇌ NADP + Dulcose in the cytosol. galactitol:NADP+ 1-oxidoreductase (EC 1.1.1.21, 1.1.1.139), encoded by gnl_DSMZ_unitig_0_quiver_consensus_3103275_3102448 or gnl_DSMZ_unitig_0_quiver_consensus_3231170_3232030.
- NADP + Xylitol ⇌ H+ + NADPH + alpha-D-Xylose in the cytosol. xylitol:NADP+ oxidoreductase (EC 1.1.1.21, 1.1.1.139), encoded by gnl_DSMZ_unitig_0_quiver_consensus_3103275_3102448 or gnl_DSMZ_unitig_0_quiver_consensus_3231170_3232030.
- NADP + Xylitol ⇌ H+ + NADPH + beta-D-Xylose in the cytosol. xylitol:NADP+ oxidoreductase (EC 1.1.1.21, 1.1.1.139), encoded by gnl_DSMZ_unitig_0_quiver_consensus_3103275_3102448 or gnl_DSMZ_unitig_0_quiver_consensus_3231170_3232030.
- NAD + L-Lyxitol ⇌ H+ + NADH + beta-L-Arabinose in the cytosol. L-Arabitol:NAD+ 1-oxidoreductase (EC 1.1.1.21, 1.1.1.139), encoded by gnl_DSMZ_unitig_0_quiver_consensus_3103275_3102448 or gnl_DSMZ_unitig_0_quiver_consensus_3231170_3232030.
- NADP + L-Lyxitol ⇌ H+ + NADPH + beta-L-Arabinose in the cytosol. L-Arabitol:NADP+ 1-oxidoreductase (EC 1.1.1.21, 1.1.1.139), encoded by gnl_DSMZ_unitig_0_quiver_consensus_3103275_3102448 or gnl_DSMZ_unitig_0_quiver_consensus_3231170_3232030.
- NAD + L-Lyxitol ⇌ H+ + NADH + alpha-L-Arabinose in the cytosol. L-Arabitol:NAD+ 1-oxidoreductase (EC 1.1.1.21, 1.1.1.139), encoded by gnl_DSMZ_unitig_0_quiver_consensus_3103275_3102448 or gnl_DSMZ_unitig_0_quiver_consensus_3231170_3232030.
- NADP + L-Lyxitol ⇌ H+ + NADPH + alpha-L-Arabinose in the cytosol. L-Arabitol:NADP+ 1-oxidoreductase (EC 1.1.1.21, 1.1.1.139), encoded by gnl_DSMZ_unitig_0_quiver_consensus_3103275_3102448 or gnl_DSMZ_unitig_0_quiver_consensus_3231170_3232030.
- NADP + (2S)-propane-1,2-diol ⇌ H+ + NADPH + L-Lactaldehyde in the cytosol. Propane-1,2-diol:NAD+ 1-oxidoreductase (EC 1.1.1.55), encoded by gnl_DSMZ_unitig_0_quiver_consensus_3103275_3102448 or gnl_DSMZ_unitig_0_quiver_consensus_3198510_3197482 or gnl_DSMZ_unitig_0_quiver_consensus_3231170_3232030.
- NADP + (R)-1,2-Propanediol ⇌ H+ + NADPH + D-Lactaldehyde in the cytosol. Propane-1,2-diol:NAD+ 1-oxidoreductase (EC 1.1.1.21, 1.1.1.139), encoded by gnl_DSMZ_unitig_0_quiver_consensus_3103275_3102448 or gnl_DSMZ_unitig_0_quiver_consensus_3231170_3232030.